CoA synthesis in Methyloversatilis universalis Fam50001
Subsystem of AGORA2 Methyloversatilis universalis Fam50001, a genome-scale metabolic model of Methyloversatilis universalis Fam50001, version 2.01. It holds 11 reactions and 11 genes.
Reactions are grouped by the subsystem they have in other AGORA2 strains.

1. acyl-carrier protein synthase, EC 2.7.8.7
   apoprotein + CoA -> acyl carrier protein + H+ + adenosine 3,5-bismonophosphate(4-)  (cytoplasm)
   Genes: g.216519.CDS.1365
   MetaNetX MNXR81542

2. 2 dehydropantoate formaldehyde lyase 3 methyl 2 oxobutanoate forming
   2-Dehydropantoate <-> 3-methyl-2-oxobutanoate + formaldehyde  (cytoplasm)
   Genes: g.216519.CDS.2628
   MetaNetX MNXR7147

3. 3-methyl-2-oxobutanoate hydroxymethyltransferase, EC 2.1.2.11
   3-methyl-2-oxobutanoate + H2O + 5,10-Methylenetetrahydrofolate -> 2-Dehydropantoate + 5,6,7,8-Tetrahydrofolate  (cytoplasm)
   Genes: g.216519.CDS.1303 or g.216519.CDS.2628
   MetaNetX MNXR3626

4. 2 dehydropantoate 2 reductase, EC 1.1.1.169
   2-Dehydropantoate + H+ + NADPH <-> NADP+ + (R)-Pantoate  (cytoplasm)
   Genes: g.216519.CDS.3254 or g.216519.CDS.3334 or g.216519.CDS.1412 or g.216519.CDS.1412 or g.216519.CDS.3334
   MetaNetX MNXR1788

5. pantothenate synthase, EC 6.3.2.1
   beta-alanine + ATP + (R)-Pantoate -> AMP + H+ + (R)-Pantothenate + Diphosphate  (cytoplasm)
   Genes: g.216519.CDS.1969
   MetaNetX MNXR4088

6. Pantothenate Kinase, EC 2.7.1.33
   ATP + (R)-Pantothenate -> D-4-Phosphopantothenate + ADP + H+  (cytoplasm)
   Genes: g.216519.CDS.2026
   Rhea 16376; KEGG R03018; MetaNetX MNXR103050

7. Phosphopantothenate-Cysteine Ligase, EC 6.3.2.-, 6.3.2.5
   D-4-Phosphopantothenate + ATP + L-cysteine -> N-((R)-4-Phosphopantothenoyl)-L-cysteine + AMP + H+ + Diphosphate  (cytoplasm)
   Genes: g.216519.CDS.296
   Rhea 25159; KEGG R04230; MetaNetX MNXR103120

8. Phosphopantothenoylcysteine Decarboxylase, EC 4.1.1.36
   N-((R)-4-Phosphopantothenoyl)-L-cysteine + H+ -> CO2 + Pantetheine 4-phosphate  (cytoplasm)
   Genes: g.216519.CDS.296 and g.216519.CDS.296
   Rhea 16796; KEGG R03269; MetaNetX MNXR103098

9. Phosphopantetheine Adenylyltransferase (Ec 2.7.7.3)
   ATP + H+ + Pantetheine 4-phosphate -> Dephospho-CoA + Diphosphate  (cytoplasm)
   Genes: g.216519.CDS.2194
   MetaNetX MNXR4514

10. Dephospho Coenzyme A Kinase, EC 2.7.1.24
   ATP + Dephospho-CoA -> ADP + CoA + H+  (cytoplasm)
   Genes: g.216519.CDS.2157
   Rhea 18248; KEGG R00130; MetaNetX MNXR97762

11. (R)-4-Phosphopantothenate:L-Cysteine Ligase Ec:6.3.2.5
   D-4-Phosphopantothenate + CTP + L-cysteine -> N-((R)-4-Phosphopantothenoyl)-L-cysteine + CMP + H+ + Diphosphate  (cytoplasm)
   Genes: g.216519.CDS.296
   MetaNetX MNXR4400

Genes: g.216519.CDS.2628, g.216519.CDS.1365, g.216519.CDS.2157, g.216519.CDS.3254, g.216519.CDS.3334, g.216519.CDS.1412, g.216519.CDS.1303, g.216519.CDS.1969, g.216519.CDS.2026, g.216519.CDS.296, g.216519.CDS.2194